Bile acid metabolism in Agrobacterium tumefaciens F2
Subsystem of AGORA 1.03 Agrobacterium tumefaciens F2, a genome-scale metabolic model of Agrobacterium tumefaciens F2. It holds 4 reactions and 1 gene.

- glycochenodeoxycholate + Water -> chenodeoxycholate + Glycine + proton in the extracellular space. Glycochenodeoxycholate hydrolysis by bile salt hydrolase (EC 3.5.1.24), encoded by 1050720.3.peg.4020.
- glycocholate + Water -> Cholate + Glycine + proton in the extracellular space. Glycocholate hydrolysis by bile salt hydrolase (EC 3.5.1.24), encoded by 1050720.3.peg.4020.
- Water + taurochenodeoxycholate -> chenodeoxycholate + proton + Taurine in the extracellular space. Taurochenodeoxycholate hydrolysis by bile salt hydrolase (EC 3.5.1.24, EC 3.5.1.74), encoded by 1050720.3.peg.4020.
- Water + taurocholate -> Cholate + proton + Taurine in the extracellular space. Taurocholate hydrolysis by bile salt hydrolase (EC 3.5.1.24), encoded by 1050720.3.peg.4020.